525245.3 (emmamglass/ProbioticsAndWomensHealth): Starch and sucrose metabolism
Organism: Gleimia coleocanis DSM 15436
12 reactions and 13 genes.
The model file names no subsystems; reactions are grouped by the subsystem or pathway that their identifiers have in BiGG, VMH, KEGG or MetaCyc, so a group may be only a fragment of its pathway.
Gene identifiers with a prefix, such as soo:FBF35_04445, appear to be sequence matches in KEGG and can belong to other species.

1. 1,4-alpha-D-Glucan:orthophosphate alpha-D-glucosyltransferase (rxn31426_c), EC 2.4.1.1
   Glucose-1-phosphate + Amylose <-> Starch + Phosphate  (cytosol)
   Genes: soo:FBF35_04445 or avc:NCTC10951_01337

2. rxn11965 (rxn11965_c), EC 2.7.1.69
   TRHL + Protein N-pros-phosphohistidine <-> Trehalose 6-phosphate + Protein histidine  (cytosol)
   Genes: rop:ROP_12550 or cgrn:4412665_00972

3. Protein-N(pai)-phosphohistidine:sugar N(pai)-phosphotransferase (rxn15449_c), EC 2.7.1.69
   Maltose + Protein N-pros-phosphohistidine <-> maltose-6-phosphate + Protein histidine  (cytosol)
   Genes: rop:ROP_12550 or cgrn:4412665_00972

4. maltose glucohydrolase (rxn32595_c), EC 3.2.1.20
   H2O + Maltose <-> 2 ALPHA-D-GLUCOSE  (cytosol)
   Genes: celh:GXP71_08435 or actz:CWT12_06640 or cku:UL82_01770

5. R06088 (rxn28256_c), EC 3.2.1.20, 3.2.1.26, 3.2.1.48
   H2O + Sucrose <-> FRUCTOSE + ALPHA-D-GLUCOSE  (cytosol)
   Genes: celh:GXP71_08435 or actz:CWT12_06640 or cku:UL82_01770

6. Hexokinase (rxn38344_c), EC 2.7.1.1, 2.7.1.4
   ATP + FRUCTOSE <-> ADP + H+ + 6-O-phosphonato-beta-D-fructofuranose  (cytosol)
   Genes: iva:Isova_0905

7. Adenosine Diphosphate Glucose Pyrophosphorylase (rxn19776_c), EC 2.7.7.27
   ATP + Glucose-1-phosphate -> ADPglucose + PPi  (cytosol)
   Genes: soo:FBF35_05875

8. UDP glucuronic epimerase (rxn38824_c), EC 5.1.3.6
   UDPglucuronate <-> UDPgalacturonate  (cytosol)
   Genes: deo:CAY53_10930

9. D-Glucoside glucohydrolase (rxn06403_c), EC 3.2.1.21
   D-Glucoside + H2O <-> ROH + D-Glucose  (cytosol)
   Genes: now:GBF35_11770

10. Cellobiose Glucohydrolase (rxn33580_c), EC 3.2.1.21
   CELB + H2O <-> 2 beta-D-Glucose  (cytosol)
   Genes: now:GBF35_11770

11. ATP:alpha-maltose 1-phosphotransferase (rxn16792_c), EC 2.7.1.175
   ATP + Maltose <-> 4-O-alpha-D-glucopyranosyl-1-O-phosphonato-alpha-D-glucopyranose + ADP + H+  (cytosol)
   Genes: brx:BH708_09700

12. beta-D-Glucose 1-phosphate 1,6-phosphomutase (rxn01967_c), EC 5.4.2.6
   beta-D-Glucose 1-phosphate <-> beta-D-Glucose 6-phosphate  (cytosol)
   Genes: mhz:Metho_1703